Exchange and demand reactions in Coxiella burnetii
Subsystem of 777.26 (emmamglass/Bacterial_Pathogens_GENRE_Database), a genome-scale metabolic model of Coxiella burnetii. It holds 40 reactions.

Boundary reactions, extracellular, both ways: K+; Mn2+; 3MOP; Co3+; Ca2+; Dethiobiotin; TPP; Na+; Mg; L-Histidine; Sulfite; methymenaquinol 7; H2O; Phosphate; H+; L-Alanine; L-Arginine; L-Asparagine; L-Aspartate; L-Cysteine; L-Glutamine; L-Glutamate; Glycine; L-Isoleucine; L-Leucine; L-Lysine; L-Methionine; L-Phenylalanine; L-Proline; L-Serine; L-Threonine; L-Tryptophan; L-Tyrosine; L-Valine; D-Glucose; Co2+; Fe2+; Cl-; Histidine.
Boundary reactions, cytosol, leaves the system: Biomass.